One subsystem of Male whole body metabolic reconstruction, Harvey. (Digital-Metabolic-Twin-Centre/gpuGEM), a genome-scale metabolic model of Homo sapiens: 47122 reactions and 439 genes (part 193 of 230).
The model file names no subsystems; reactions are grouped by the subsystem or pathway that their identifiers have in BiGG, VMH, KEGG or MetaCyc, so a group may be only a fragment of its pathway.

reaction | equation | compartment | EC | gene rule | PMID
Lung_ATPasel | Lung_h2o [cytosol] + Lung_atp [cytosol] → Lung_adp [cytosol] + Lung_pi [cytosol] + Lung_h [compartment l] | several | - | ((ATP6V0A4 and ATP6V0B and ATP6V0C and ATP6V0E1 and ATP6V0D2) or (ATP6V0A4 and ATP6V0B and ATP6V0C and ATP6V0E1 and ATP6V0D1) or (ATP6V0B and ATP6V0C and ATP6V0E1 and ATP6V0A1 and ATP6V0D2) or (ATP6V0B and ATP6V0C and ATP6V0E1 and ATP6V0A1 and ATP6V0D1) or (ATP6V0B and ATP6V0C and ATP6V0E1 and ATP6V0A4 and ATP6V0D2) or (ATP6V0B and ATP6V0C and ATP6V0E1 and TCIRG1 and ATP6V0D1) or (ATP6V0B and ATP6V0C and ATP6V0E1 and ATP6V0D2 and ATP6V0A4) or (ATP6V0B and ATP6V0C and ATP6V0E1 and ATP6V0D1 and ATP6V0A2) or (ATP6V0B and ATP6V0C and ATP6V0E1 and TCIRG1 and ATP6V0D2) or (ATP6V0B and ATP6V0C and ATP6V0E1 and ATP6V0A4 and ATP6V0D1) or (ATP6V0B and ATP6V0C and ATP6V0E1 and ATP6V0D2 and ATP6V0A2) or (ATP6V0B and ATP6V0C and ATP6V0E1 and ATP6V0D1 and ATP6V0A4) or (ATP6V0B and ATP6V0C and ATP6V0E1 and TCIRG1 and ATP6V0D2) or (ATP6V0B and ATP6V0C and ATP6V0E1 and TCIRG1 and ATP6V0D1)) and ((ATP6V1D and ATP6V1F and ATP6V1E1 and ATP6V1C2 and ATP6V1A and ATP6V1H and ATP6V1G1 and ATP6V1B2) or (ATP6V1D and ATP6V1F and ATP6V1G3 and ATP6V1C2 and ATP6V1B1 and ATP6V1E2 and ATP6V1H and ATP6V1A) or (ATP6V1D and ATP6V1H and ATP6V1F and ATP6V1G2 and ATP6V1E2 and ATP6V1A and ATP6V1B2 and ATP6V1C1) or (ATP6V1D and ATP6V1F and ATP6V1C2 and ATP6V1G2 and ATP6V1A and ATP6V1E2 and ATP6V1H and ATP6V1B2) or (ATP6V1D and ATP6V1F and ATP6V1G2 and ATP6V1H and ATP6V1E1 and ATP6V1C1 and ATP6V1A and ATP6V1B2) or (ATP6V1D and ATP6V1H and ATP6V1F and ATP6V1G2 and ATP6V1E1 and ATP6V1A and ATP6V1C1 and ATP6V1B2) or (ATP6V1D and ATP6V1H and ATP6V1F and ATP6V1G3 and ATP6V1E1 and ATP6V1B1 and ATP6V1A and ATP6V1C1) or (ATP6V1D and ATP6V1F and ATP6V1C2 and ATP6V1E2 and ATP6V1G3 and ATP6V1H and ATP6V1A and ATP6V1B2) or (ATP6V1D and ATP6V1F and ATP6V1G3 and ATP6V1E1 and ATP6V1B1 and ATP6V1A and ATP6V1H and ATP6V1C1) or (ATP6V1D and ATP6V1F and ATP6V1H and ATP6V1E1 and ATP6V1C2 and ATP6V1G2 and ATP6V1B1 and ATP6V1A) or (ATP6V1D and ATP6V1F and ATP6V1G2 and ATP6V1C1 and ATP6V1A and ATP6V1E2 and ATP6V1H and ATP6V1B2) or (ATP6V1D and ATP6V1H and ATP6V1F and ATP6V1A and ATP6V1E2 and ATP6V1G1 and ATP6V1C1 and ATP6V1B2) or (ATP6V1D and ATP6V1H and ATP6V1F and ATP6V1G2 and ATP6V1C2 and ATP6V1B1 and ATP6V1E2 and ATP6V1A) or (ATP6V1D and ATP6V1F and ATP6V1G2 and ATP6V1B1 and ATP6V1E1 and ATP6V1C1 and ATP6V1A and ATP6V1H) or (ATP6V1D and ATP6V1F and ATP6V1E2 and ATP6V1G3 and ATP6V1H and ATP6V1A and ATP6V1B2 and ATP6V1C1) or (ATP6V1D and ATP6V1H and ATP6V1F and ATP6V1G2 and ATP6V1E2 and ATP6V1C1 and ATP6V1A and ATP6V1B2) or (ATP6V1D and ATP6V1F and ATP6V1H and ATP6V1E1 and ATP6V1B1 and ATP6V1A and ATP6V1G3 and ATP6V1C1) or (ATP6V1D and ATP6V1H and ATP6V1F and ATP6V1G2 and ATP6V1E1 and ATP6V1C1 and ATP6V1B1 and ATP6V1A) or (ATP6V1D and ATP6V1F and ATP6V1E1 and ATP6V1A and ATP6V1H and ATP6V1G3 and ATP6V1C1 and ATP6V1B2) or (ATP6V1D and ATP6V1H and ATP6V1F and ATP6V1G2 and ATP6V1B1 and ATP6V1E2 and ATP6V1C1 and ATP6V1A) or (ATP6V1D and ATP6V1F and ATP6V1G2 and ATP6V1E2 and ATP6V1H and ATP6V1A and ATP6V1B2 and ATP6V1C1) or (ATP6V1D and ATP6V1H and ATP6V1F and ATP6V1B1 and ATP6V1A and ATP6V1E2 and ATP6V1G1 and ATP6V1C1) or (ATP6V1D and ATP6V1H and ATP6V1F and ATP6V1G2 and ATP6V1B1 and ATP6V1E2 and ATP6V1C1 and ATP6V1A) or (ATP6V1D and ATP6V1F and ATP6V1G3 and ATP6V1C2 and ATP6V1B1 and ATP6V1A and ATP6V1E2 and ATP6V1H) or (ATP6V1D and ATP6V1F and ATP6V1C2 and ATP6V1B1 and ATP6V1E2 and ATP6V1G3 and ATP6V1H and ATP6V1A) or (ATP6V1D and ATP6V1F and ATP6V1G2 and ATP6V1B1 and ATP6V1H and ATP6V1E1 and ATP6V1A and ATP6V1C1) or (ATP6V1D and ATP6V1H and ATP6V1F and ATP6V1G3 and ATP6V1E1 and ATP6V1C1 and ATP6V1A and ATP6V1B2) or (ATP6V1D and ATP6V1H and ATP6V1F and ATP6V1G3 and ATP6V1E2 and ATP6V1A and ATP6V1B2 and ATP6V1C1) or (ATP6V1D and ATP6V1F and ATP6V1G3 and ATP6V1E1 and ATP6V1A and ATP6V1H and ATP6V1C1 and ATP6V1B2) or (ATP6V1D and ATP6V1H and ATP6V1F and ATP6V1B1 and ATP6V1E2 and ATP6V1G3 and ATP6V1C1 and ATP6V1A) or (ATP6V1D and ATP6V1F and ATP6V1E2 and ATP6V1G3 and ATP6V1H and ATP6V1C1 and ATP6V1A and ATP6V1B2) or (ATP6V1D and ATP6V1F and ATP6V1C2 and ATP6V1G2 and ATP6V1B1 and ATP6V1E2 and ATP6V1H and ATP6V1A) or (ATP6V1D and ATP6V1H and ATP6V1F and ATP6V1G3 and ATP6V1E1 and ATP6V1C2 and ATP6V1A and ATP6V1B2) or (ATP6V1D and ATP6V1H and ATP6V1F and ATP6V1C2 and ATP6V1A and ATP6V1E2 and ATP6V1G1 and ATP6V1B2) or (ATP6V1D and ATP6V1F and ATP6V1C1 and ATP6V1G2 and ATP6V1A and ATP6V1E2 and ATP6V1H and ATP6V1B2) or (ATP6V1D and ATP6V1F and ATP6V1G3 and ATP6V1B1 and ATP6V1E2 and ATP6V1H and ATP6V1C1 and ATP6V1A) or (ATP6V1D and ATP6V1H and ATP6V1F and ATP6V1E1 and ATP6V1G2 and ATP6V1B1 and ATP6V1A and ATP6V1C1) or (ATP6V1D and ATP6V1F and ATP6V1H and ATP6V1G3 and ATP6V1E1 and ATP6V1C2 and ATP6V1A and ATP6V1B2) or (ATP6V1D and ATP6V1H and ATP6V1F and ATP6V1E1 and ATP6V1C1 and ATP6V1A and ATP6V1G3 and ATP6V1B2) or (ATP6V1D and ATP6V1H and ATP6V1F and ATP6V1G2 and ATP6V1E2 and ATP6V1C1 and ATP6V1A and ATP6V1B2) or (ATP6V1D and ATP6V1F and ATP6V1G2 and ATP6V1H and ATP6V1E1 and ATP6V1A and ATP6V1B2 and ATP6V1C1) or (ATP6V1D and ATP6V1F and ATP6V1G2 and ATP6V1E1 and ATP6V1C1 and ATP6V1A and ATP6V1H and ATP6V1B2) or (ATP6V1D and ATP6V1F and ATP6V1G2 and ATP6V1E2 and ATP6V1H and ATP6V1A and ATP6V1B2 and ATP6V1C1) or (ATP6V1D and ATP6V1F and ATP6V1G3 and ATP6V1E1 and ATP6V1C1 and ATP6V1A and ATP6V1H and ATP6V1B2) or (ATP6V1D and ATP6V1F and ATP6V1G3 and ATP6V1E2 and ATP6V1H and ATP6V1C1 and ATP6V1A and ATP6V1B2) or (ATP6V1D and ATP6V1F and ATP6V1E1 and ATP6V1C1 and ATP6V1A and ATP6V1H and ATP6V1G1 and ATP6V1B2) or (ATP6V1D and ATP6V1F and ATP6V1G2 and ATP6V1B1 and ATP6V1H and ATP6V1E1 and ATP6V1C1 and ATP6V1A) or (ATP6V1D and ATP6V1F and ATP6V1E1 and ATP6V1C2 and ATP6V1A and ATP6V1H and ATP6V1G3 and ATP6V1B2) or (ATP6V1D and ATP6V1H and ATP6V1F and ATP6V1E1 and ATP6V1C2 and ATP6V1A and ATP6V1G1 and ATP6V1B2) or (ATP6V1D and ATP6V1F and ATP6V1G3 and ATP6V1B1 and ATP6V1E2 and ATP6V1H and ATP6V1A and ATP6V1C1) or (ATP6V1D and ATP6V1F and ATP6V1H and ATP6V1G3 and ATP6V1E1 and ATP6V1B1 and ATP6V1A and ATP6V1C1) or (ATP6V1D and ATP6V1F and ATP6V1H and ATP6V1E1 and ATP6V1A and ATP6V1G3 and ATP6V1C1 and ATP6V1B2) or (ATP6V1D and ATP6V1F and ATP6V1A and ATP6V1E2 and ATP6V1H and ATP6V1G1 and ATP6V1C1 and ATP6V1B2) or (ATP6V1D and ATP6V1F and ATP6V1G2 and ATP6V1B1 and ATP6V1E2 and ATP6V1H and ATP6V1C1 and ATP6V1A) or (ATP6V1D and ATP6V1F and ATP6V1H and ATP6V1G3 and ATP6V1E1 and ATP6V1C1 and ATP6V1B1 and ATP6V1A) or (ATP6V1D and ATP6V1H and ATP6V1F and ATP6V1E1 and ATP6V1C2 and ATP6V1G2 and ATP6V1A and ATP6V1B2) or (ATP6V1D and ATP6V1F and ATP6V1G2 and ATP6V1B1 and ATP6V1H and ATP6V1E1 and ATP6V1A and ATP6V1C1) or (ATP6V1D and ATP6V1F and ATP6V1C2 and ATP6V1A and ATP6V1E2 and ATP6V1H and ATP6V1G1 and ATP6V1B2) or (ATP6V1D and ATP6V1H and ATP6V1F and ATP6V1E1 and ATP6V1C1 and ATP6V1A and ATP6V1G1 and ATP6V1B2) or (ATP6V1D and ATP6V1H and ATP6V1F and ATP6V1B1 and ATP6V1G3 and ATP6V1E1 and ATP6V1C1 and ATP6V1A) or (ATP6V1D and ATP6V1H and ATP6V1F and ATP6V1C1 and ATP6V1B1 and ATP6V1A and ATP6V1E2 and ATP6V1G1) or (ATP6V1D and ATP6V1F and ATP6V1E1 and ATP6V1C2 and ATP6V1B1 and ATP6V1A and ATP6V1H and ATP6V1G3) or (ATP6V1D and ATP6V1H and ATP6V1F and ATP6V1G2 and ATP6V1B1 and ATP6V1E2 and ATP6V1A and ATP6V1C1) or (ATP6V1D and ATP6V1H and ATP6V1F and ATP6V1C2 and ATP6V1B1 and ATP6V1A and ATP6V1E2 and ATP6V1G1) or (ATP6V1D and ATP6V1F and ATP6V1H and ATP6V1E1 and ATP6V1C2 and ATP6V1A and ATP6V1G3 and ATP6V1B2) or (ATP6V1D and ATP6V1F and ATP6V1C2 and ATP6V1A and ATP6V1E2 and ATP6V1H and ATP6V1G3 and ATP6V1B2) or (ATP6V1D and ATP6V1F and ATP6V1G2 and ATP6V1H and ATP6V1E1 and ATP6V1A and ATP6V1B2 and ATP6V1C1) or (ATP6V1D and ATP6V1F and ATP6V1G2 and ATP6V1H and ATP6V1E1 and ATP6V1C2 and ATP6V1A and ATP6V1B2) or (ATP6V1D and ATP6V1F and ATP6V1G3 and ATP6V1C2 and ATP6V1A and ATP6V1E2 and ATP6V1H and ATP6V1B2) or (ATP6V1D and ATP6V1F and ATP6V1E1 and ATP6V1C1 and ATP6V1A and ATP6V1H and ATP6V1G3 and ATP6V1B2) or (ATP6V1D and ATP6V1H and ATP6V1F and ATP6V1G3 and ATP6V1B1 and ATP6V1E2 and ATP6V1C1 and ATP6V1A) or (ATP6V1D and ATP6V1F and ATP6V1H and ATP6V1C2 and ATP6V1B1 and ATP6V1A and ATP6V1E2 and ATP6V1G1) or (ATP6V1D and ATP6V1H and ATP6V1F and ATP6V1E2 and ATP6V1G3 and ATP6V1A and ATP6V1B2 and ATP6V1C1) or (ATP6V1D and ATP6V1H and ATP6V1F and ATP6V1C2 and ATP6V1E2 and ATP6V1G3 and ATP6V1A and ATP6V1B2) or (ATP6V1D and ATP6V1F and ATP6V1B1 and ATP6V1G1 and ATP6V1H and ATP6V1E1 and ATP6V1C1 and ATP6V1A) or (ATP6V1D and ATP6V1H and ATP6V1F and ATP6V1E1 and ATP6V1C1 and ATP6V1B1 and ATP6V1A and ATP6V1G1) or (ATP6V1D and ATP6V1F and ATP6V1G2 and ATP6V1B1 and ATP6V1A and ATP6V1E2 and ATP6V1H and ATP6V1C1) or (ATP6V1D and ATP6V1F and ATP6V1H and ATP6V1G3 and ATP6V1E1 and ATP6V1C2 and ATP6V1B1 and ATP6V1A) or (ATP6V1D and ATP6V1F and ATP6V1B1 and ATP6V1G1 and ATP6V1H and ATP6V1E1 and ATP6V1A and ATP6V1C1) or (ATP6V1D and ATP6V1F and ATP6V1G1 and ATP6V1H and ATP6V1E1 and ATP6V1A and ATP6V1B2 and ATP6V1C1) or (ATP6V1D and ATP6V1F and ATP6V1E1 and ATP6V1C2 and ATP6V1B1 and ATP6V1A and ATP6V1H and ATP6V1G1) or (ATP6V1D and ATP6V1H and ATP6V1F and ATP6V1G2 and ATP6V1C2 and ATP6V1E2 and ATP6V1A and ATP6V1B2) or (ATP6V1D and ATP6V1F and ATP6V1E1 and ATP6V1C2 and ATP6V1G2 and ATP6V1B1 and ATP6V1A and ATP6V1H) or (ATP6V1D and ATP6V1F and ATP6V1B1 and ATP6V1E2 and ATP6V1G3 and ATP6V1H and ATP6V1A and ATP6V1C1) or (ATP6V1D and ATP6V1F and ATP6V1B1 and ATP6V1G3 and ATP6V1E1 and ATP6V1C1 and ATP6V1A and ATP6V1H) or (ATP6V1D and ATP6V1H and ATP6V1F and ATP6V1G3 and ATP6V1C2 and ATP6V1B1 and ATP6V1E2 and ATP6V1A) or (ATP6V1D and ATP6V1H and ATP6V1F and ATP6V1E1 and ATP6V1B1 and ATP6V1A and ATP6V1G3 and ATP6V1C1) or (ATP6V1D and ATP6V1H and ATP6V1F and ATP6V1G3 and ATP6V1E2 and ATP6V1C1 and ATP6V1A and ATP6V1B2) or (ATP6V1D and ATP6V1F and ATP6V1E1 and ATP6V1B1 and ATP6V1A and ATP6V1H and ATP6V1G1 and ATP6V1C1) or (ATP6V1D and ATP6V1F and ATP6V1G2 and ATP6V1C2 and ATP6V1B1 and ATP6V1E2 and ATP6V1H and ATP6V1A) or (ATP6V1D and ATP6V1F and ATP6V1H and ATP6V1E1 and ATP6V1C1 and ATP6V1A and ATP6V1G3 and ATP6V1B2) or (ATP6V1D and ATP6V1F and ATP6V1C2 and ATP6V1G2 and ATP6V1E2 and ATP6V1H and ATP6V1A and ATP6V1B2) or (ATP6V1D and ATP6V1F and ATP6V1G2 and ATP6V1B1 and ATP6V1E2 and ATP6V1H and ATP6V1A and ATP6V1C1) or (ATP6V1D and ATP6V1H and ATP6V1F and ATP6V1E1 and ATP6V1A and ATP6V1G1 and ATP6V1C1 and ATP6V1B2) or (ATP6V1D and ATP6V1F and ATP6V1G2 and ATP6V1B1 and ATP6V1A and ATP6V1E2 and ATP6V1H and ATP6V1C1) or (ATP6V1D and ATP6V1F and ATP6V1G2 and ATP6V1B1 and ATP6V1H and ATP6V1E1 and ATP6V1C1 and ATP6V1A) or (ATP6V1D and ATP6V1H and ATP6V1F and ATP6V1G2 and ATP6V1E1 and ATP6V1C1 and ATP6V1A and ATP6V1B2) or (ATP6V1D and ATP6V1F and ATP6V1G2 and ATP6V1H and ATP6V1E1 and ATP6V1C1 and ATP6V1A and ATP6V1B2) or (ATP6V1D and ATP6V1F and ATP6V1G3 and ATP6V1C1 and ATP6V1A and ATP6V1E2 and ATP6V1H and ATP6V1B2) or (ATP6V1D and ATP6V1H and ATP6V1F and ATP6V1G3 and ATP6V1E1 and ATP6V1A and ATP6V1C1 and ATP6V1B2) or (ATP6V1D and ATP6V1F and ATP6V1G2 and ATP6V1C2 and ATP6V1A and ATP6V1E2 and ATP6V1H and ATP6V1B2) or (ATP6V1D and ATP6V1F and ATP6V1G3 and ATP6V1E2 and ATP6V1H and ATP6V1A and ATP6V1B2 and ATP6V1C1) or (ATP6V1D and ATP6V1F and ATP6V1G2 and ATP6V1E1 and ATP6V1A and ATP6V1H and ATP6V1B2 and ATP6V1C1) or (ATP6V1D and ATP6V1F and ATP6V1G2 and ATP6V1B1 and ATP6V1E1 and ATP6V1A and ATP6V1H and ATP6V1C1) or (ATP6V1D and ATP6V1F and ATP6V1H and ATP6V1C2 and ATP6V1A and ATP6V1E2 and ATP6V1G1 and ATP6V1B2) or (ATP6V1D and ATP6V1F and ATP6V1G3 and ATP6V1C1 and ATP6V1B1 and ATP6V1A and ATP6V1E2 and ATP6V1H) or (ATP6V1D and ATP6V1H and ATP6V1F and ATP6V1G2 and ATP6V1B1 and ATP6V1E2 and ATP6V1A and ATP6V1C1) or (ATP6V1D and ATP6V1F and ATP6V1G3 and ATP6V1A and ATP6V1E2 and ATP6V1H and ATP6V1C1 and ATP6V1B2) or (ATP6V1D and ATP6V1F and ATP6V1G3 and ATP6V1E1 and ATP6V1C1 and ATP6V1B1 and ATP6V1A and ATP6V1H) or (ATP6V1D and ATP6V1H and ATP6V1F and ATP6V1G3 and ATP6V1E1 and ATP6V1C2 and ATP6V1B1 and ATP6V1A) or (ATP6V1D and ATP6V1F and ATP6V1H and ATP6V1G3 and ATP6V1E1 and ATP6V1A and ATP6V1C1 and ATP6V1B2) or (ATP6V1D and ATP6V1H and ATP6V1F and ATP6V1G2 and ATP6V1E2 and ATP6V1A and ATP6V1B2 and ATP6V1C1) or (ATP6V1D and ATP6V1F and ATP6V1H and ATP6V1B1 and ATP6V1A and ATP6V1E2 and ATP6V1G1 and ATP6V1C1) or (ATP6V1D and ATP6V1F and ATP6V1H and ATP6V1G3 and ATP6V1E1 and ATP6V1C1 and ATP6V1A and ATP6V1B2) or (ATP6V1D and ATP6V1F and ATP6V1E1 and ATP6V1C2 and ATP6V1G2 and ATP6V1A and ATP6V1H and ATP6V1B2) or (ATP6V1D and ATP6V1F and ATP6V1C1 and ATP6V1G2 and ATP6V1B1 and ATP6V1A and ATP6V1E2 and ATP6V1H) or (ATP6V1D and ATP6V1H and ATP6V1F and ATP6V1G3 and ATP6V1C2 and ATP6V1E2 and ATP6V1A and ATP6V1B2) or (ATP6V1D and ATP6V1F and ATP6V1H and ATP6V1E1 and ATP6V1C2 and ATP6V1B1 and ATP6V1A and ATP6V1G3) or (ATP6V1D and ATP6V1H and ATP6V1F and ATP6V1E1 and ATP6V1C2 and ATP6V1B1 and ATP6V1A and ATP6V1G1) or (ATP6V1D and ATP6V1F and ATP6V1C1 and ATP6V1A and ATP6V1E2 and ATP6V1H and ATP6V1G3 and ATP6V1B2) or (ATP6V1D and ATP6V1F and ATP6V1E1 and ATP6V1A and ATP6V1H and ATP6V1G1 and ATP6V1C1 and ATP6V1B2) or (ATP6V1D and ATP6V1H and ATP6V1F and ATP6V1G2 and ATP6V1E1 and ATP6V1B1 and ATP6V1A and ATP6V1C1) or (ATP6V1D and ATP6V1F and ATP6V1G2 and ATP6V1H and ATP6V1E1 and ATP6V1C2 and ATP6V1B1 and ATP6V1A) or (ATP6V1D and ATP6V1F and ATP6V1C1 and ATP6V1A and ATP6V1E2 and ATP6V1H and ATP6V1G1 and ATP6V1B2) or (ATP6V1D and ATP6V1F and ATP6V1B1 and ATP6V1A and ATP6V1E2 and ATP6V1H and ATP6V1G1 and ATP6V1C1) or (ATP6V1D and ATP6V1F and ATP6V1G2 and ATP6V1E2 and ATP6V1H and ATP6V1C1 and ATP6V1A and ATP6V1B2) or (ATP6V1D and ATP6V1H and ATP6V1F and ATP6V1E1 and ATP6V1C2 and ATP6V1G2 and ATP6V1B1 and ATP6V1A) or (ATP6V1D and ATP6V1H and ATP6V1F and ATP6V1E2 and ATP6V1G3 and ATP6V1C1 and ATP6V1A and ATP6V1B2) or (ATP6V1D and ATP6V1F and ATP6V1E1 and ATP6V1B1 and ATP6V1A and ATP6V1H and ATP6V1G3 and ATP6V1C1) or (ATP6V1D and ATP6V1H and ATP6V1F and ATP6V1C1 and ATP6V1A and ATP6V1E2 and ATP6V1G1 and ATP6V1B2) or (ATP6V1D and ATP6V1F and ATP6V1G2 and ATP6V1E1 and ATP6V1C1 and ATP6V1A and ATP6V1H and ATP6V1B2) or (ATP6V1D and ATP6V1F and ATP6V1G1 and ATP6V1H and ATP6V1E1 and ATP6V1C1 and ATP6V1A and ATP6V1B2) or (ATP6V1D and ATP6V1H and ATP6V1F and ATP6V1E1 and ATP6V1C1 and ATP6V1G2 and ATP6V1B1 and ATP6V1A) or (ATP6V1D and ATP6V1F and ATP6V1G3 and ATP6V1B1 and ATP6V1A and ATP6V1E2 and ATP6V1H and ATP6V1C1) or (ATP6V1D and ATP6V1F and ATP6V1G3 and ATP6V1E1 and ATP6V1C2 and ATP6V1A and ATP6V1H and ATP6V1B2) or (ATP6V1D and ATP6V1F and ATP6V1G2 and ATP6V1A and ATP6V1E2 and ATP6V1H and ATP6V1C1 and ATP6V1B2) or (ATP6V1D and ATP6V1F and ATP6V1G2 and ATP6V1C2 and ATP6V1E2 and ATP6V1H and ATP6V1A and ATP6V1B2) or (ATP6V1D and ATP6V1F and ATP6V1H and ATP6V1C1 and ATP6V1B1 and ATP6V1A and ATP6V1E2 and ATP6V1G1) or (ATP6V1D and ATP6V1H and ATP6V1F and ATP6V1E1 and ATP6V1C2 and ATP6V1A and ATP6V1G3 and ATP6V1B2) or (ATP6V1D and ATP6V1H and ATP6V1F and ATP6V1C2 and ATP6V1G2 and ATP6V1B1 and ATP6V1E2 and ATP6V1A) or (ATP6V1D and ATP6V1F and ATP6V1G2 and ATP6V1E1 and ATP6V1A and ATP6V1H and ATP6V1B2 and ATP6V1C1) or (ATP6V1D and ATP6V1F and ATP6V1G2 and ATP6V1C2 and ATP6V1B1 and ATP6V1A and ATP6V1E2 and ATP6V1H) or (ATP6V1D and ATP6V1F and ATP6V1H and ATP6V1E1 and ATP6V1C2 and ATP6V1A and ATP6V1G1 and ATP6V1B2) or (ATP6V1D and ATP6V1F and ATP6V1C2 and ATP6V1G2 and ATP6V1B1 and ATP6V1A and ATP6V1E2 and ATP6V1H) or (ATP6V1D and ATP6V1H and ATP6V1F and ATP6V1C2 and ATP6V1G2 and ATP6V1E2 and ATP6V1A and ATP6V1B2) or (ATP6V1D and ATP6V1F and ATP6V1B1 and ATP6V1E2 and ATP6V1G3 and ATP6V1H and ATP6V1C1 and ATP6V1A) or (ATP6V1D and ATP6V1F and ATP6V1H and ATP6V1E1 and ATP6V1C2 and ATP6V1G2 and ATP6V1A and ATP6V1B2) or (ATP6V1D and ATP6V1F and ATP6V1G2 and ATP6V1E1 and ATP6V1C2 and ATP6V1B1 and ATP6V1A and ATP6V1H) or (ATP6V1D and ATP6V1H and ATP6V1F and ATP6V1E1 and ATP6V1C1 and ATP6V1G2 and ATP6V1A and ATP6V1B2) or (ATP6V1D and ATP6V1F and ATP6V1H and ATP6V1A and ATP6V1E2 and ATP6V1G1 and ATP6V1C1 and ATP6V1B2) or (ATP6V1D and ATP6V1F and ATP6V1G2 and ATP6V1E2 and ATP6V1H and ATP6V1C1 and ATP6V1A and ATP6V1B2) or (ATP6V1D and ATP6V1F and ATP6V1G2 and ATP6V1B1 and ATP6V1E2 and ATP6V1H and ATP6V1A and ATP6V1C1) or (ATP6V1D and ATP6V1F and ATP6V1G2 and ATP6V1B1 and ATP6V1E2 and ATP6V1H and ATP6V1C1 and ATP6V1A) or (ATP6V1D and ATP6V1F and ATP6V1C1 and ATP6V1B1 and ATP6V1A and ATP6V1E2 and ATP6V1H and ATP6V1G3) or (ATP6V1D and ATP6V1F and ATP6V1G2 and ATP6V1E1 and ATP6V1C2 and ATP6V1A and ATP6V1H and ATP6V1B2) or (ATP6V1D and ATP6V1F and ATP6V1H and ATP6V1C1 and ATP6V1A and ATP6V1E2 and ATP6V1G1 and ATP6V1B2) or (ATP6V1D and ATP6V1F and ATP6V1G3 and ATP6V1C2 and ATP6V1E2 and ATP6V1H and ATP6V1A and ATP6V1B2) or (ATP6V1D and ATP6V1F and ATP6V1C1 and ATP6V1B1 and ATP6V1A and ATP6V1E2 and ATP6V1H and ATP6V1G1) or (ATP6V1D and ATP6V1F and ATP6V1E1 and ATP6V1C1 and ATP6V1B1 and ATP6V1A and ATP6V1H and ATP6V1G1) or (ATP6V1D and ATP6V1H and ATP6V1F and ATP6V1G2 and ATP6V1E1 and ATP6V1C2 and ATP6V1B1 and ATP6V1A) or (ATP6V1D and ATP6V1F and ATP6V1C2 and ATP6V1B1 and ATP6V1A and ATP6V1E2 and ATP6V1H and ATP6V1G1) or (ATP6V1D and ATP6V1F and ATP6V1G3 and ATP6V1E1 and ATP6V1C2 and ATP6V1B1 and ATP6V1A and ATP6V1H) or (ATP6V1D and ATP6V1F and ATP6V1G2 and ATP6V1B1 and ATP6V1E1 and ATP6V1A and ATP6V1H and ATP6V1C1) or (ATP6V1D and ATP6V1H and ATP6V1F and ATP6V1E1 and ATP6V1G2 and ATP6V1A and ATP6V1C1 and ATP6V1B2) or (ATP6V1D and ATP6V1H and ATP6V1F and ATP6V1B1 and ATP6V1E2 and ATP6V1G3 and ATP6V1A and ATP6V1C1) or (ATP6V1D and ATP6V1F and ATP6V1G2 and ATP6V1A and ATP6V1E2 and ATP6V1H and ATP6V1C1 and ATP6V1B2) or (ATP6V1D and ATP6V1H and ATP6V1F and ATP6V1C2 and ATP6V1B1 and ATP6V1E2 and ATP6V1G3 and ATP6V1A) or (ATP6V1D and ATP6V1H and ATP6V1F and ATP6V1G3 and ATP6V1B1 and ATP6V1E2 and ATP6V1A and ATP6V1C1) or (ATP6V1D and ATP6V1F and ATP6V1A and ATP6V1E2 and ATP6V1H and ATP6V1G3 and ATP6V1C1 and ATP6V1B2) or (ATP6V1D and ATP6V1F and ATP6V1G2 and ATP6V1C1 and ATP6V1B1 and ATP6V1A and ATP6V1E2 and ATP6V1H) or (ATP6V1D and ATP6V1H and ATP6V1F and ATP6V1E1 and ATP6V1C2 and ATP6V1B1 and ATP6V1A and ATP6V1G3) or (ATP6V1D and ATP6V1H and ATP6V1F and ATP6V1E1 and ATP6V1B1 and ATP6V1A and ATP6V1G1 and ATP6V1C1) or (ATP6V1D and ATP6V1H and ATP6V1F and ATP6V1E1 and ATP6V1A and ATP6V1G3 and ATP6V1C1 and ATP6V1B2) or (ATP6V1D and ATP6V1F and ATP6V1H and ATP6V1E1 and ATP6V1C2 and ATP6V1B1 and ATP6V1A and ATP6V1G1) or (ATP6V1D and ATP6V1F and ATP6V1B1 and ATP6V1A and ATP6V1E2 and ATP6V1H and ATP6V1G3 and ATP6V1C1) or (ATP6V1D and ATP6V1F and ATP6V1C2 and ATP6V1B1 and ATP6V1A and ATP6V1E2 and ATP6V1H and ATP6V1G3) or (ATP6V1D and ATP6V1H and ATP6V1F and ATP6V1G3 and ATP6V1E1 and ATP6V1C1 and ATP6V1B1 and ATP6V1A) or (ATP6V1D and ATP6V1F and ATP6V1G2 and ATP6V1B1 and ATP6V1E1 and ATP6V1C1 and ATP6V1A and ATP6V1H) or (ATP6V1D and ATP6V1H and ATP6V1F and ATP6V1G2 and ATP6V1E1 and ATP6V1C2 and ATP6V1A and ATP6V1B2) or (ATP6V1D and ATP6V1F and ATP6V1B1 and ATP6V1G3 and ATP6V1H and ATP6V1E1 and ATP6V1C1 and ATP6V1A)) | -
Lung_ESTRIOLGLCte | Lung_h2o [cytosol] + Lung_atp [cytosol] + Lung_estriolglc [cytosol] → Lung_h [cytosol] + Lung_adp [cytosol] + Lung_pi [cytosol] + Lung_estriolglc [extracellular space] | several | - | ABCC1 | -
Lung_PCt | Lung_h2o [cytosol] + Lung_atp [cytosol] + Lung_pchol_hs [cytosol] → Lung_h [cytosol] + Lung_adp [cytosol] + Lung_pi [cytosol] + Lung_pchol_hs [extracellular space] | several | - | ABCB4 or ABCB4 or ABCB4 or ABCA1 | -
Lung_PSFLIPm | Lung_h2o [cytosol] + Lung_atp [cytosol] + Lung_ps_hs [cytosol] → Lung_h [cytosol] + Lung_adp [cytosol] + Lung_pi [cytosol] + Lung_ps_hs [mitochondrion] | several | - | ATP8A1 or ATP10A | -
Lung_RIBFLVt3 | Lung_h2o [cytosol] + Lung_atp [cytosol] + Lung_ribflv [extracellular space] → Lung_h [cytosol] + Lung_adp [cytosol] + Lung_pi [cytosol] + Lung_ribflv [cytosol] | several | - | SLC52A3 | -
Lung_r1106 | Lung_ribflv [extracellular space] ⇌ Lung_ribflv [cytosol] | several | - | - | -
Lung_RIBFLVte | Lung_h2o [cytosol] + Lung_atp [cytosol] + Lung_ribflv [cytosol] → Lung_h [cytosol] + Lung_adp [cytosol] + Lung_pi [cytosol] + Lung_ribflv [extracellular space] | several | - | SLC52A2 or SLC52A1 | -
Lung_TSTSTERONEGLCte | Lung_h2o [cytosol] + Lung_atp [cytosol] + Lung_tststeroneglc [cytosol] → Lung_h [cytosol] + Lung_adp [cytosol] + Lung_pi [cytosol] + Lung_tststeroneglc [extracellular space] | several | - | ABCC1 | -
Lung_r1116 | Lung_atp [cytosol] ⇌ Lung_atp [extracellular space] | several | - | - | -
Lung_r1514 | Lung_h2o [cytosol] + Lung_atp [cytosol] + Lung_arachd [cytosol] → Lung_h [cytosol] + Lung_adp [cytosol] + Lung_pi [cytosol] + Lung_arachd [extracellular space] | several | - | ABCA1 | -
Lung_r1516 | Lung_h2o [cytosol] + Lung_atp [cytosol] + Lung_ocdcea [cytosol] → Lung_h [cytosol] + Lung_adp [cytosol] + Lung_pi [cytosol] + Lung_ocdcea [extracellular space] | several | - | ABCA1 | -
Lung_OLEICFATPtc | Lung_atp [cytosol] + Lung_coa [cytosol] + Lung_ocdcea [extracellular space] → Lung_amp [cytosol] + Lung_ppi [cytosol] + Lung_odecoa [cytosol] | several | - | SLC27A4 | -
Lung_ODECOAtx | Lung_odecoa [cytosol] ⇌ Lung_odecoa [compartment x] | several | - | - | -
Lung_r1517 | Lung_h2o [cytosol] + Lung_atp [cytosol] + Lung_strdnc [cytosol] → Lung_h [cytosol] + Lung_adp [cytosol] + Lung_pi [cytosol] + Lung_strdnc [extracellular space] | several | - | ABCA1 | -
Lung_STRDNCt | Lung_strdnc [extracellular space] ⇌ Lung_strdnc [cytosol] | several | - | - | -
Lung_r1518 | Lung_h2o [cytosol] + Lung_atp [cytosol] + Lung_lnlc [cytosol] → Lung_h [cytosol] + Lung_adp [cytosol] + Lung_pi [cytosol] + Lung_lnlc [extracellular space] | several | - | ABCA1 | -
Lung_LNLCt | Lung_lnlc [extracellular space] ⇌ Lung_lnlc [cytosol] | several | - | SLC27A5 | -
Lung_LINOFATPtc | Lung_atp [cytosol] + Lung_coa [cytosol] + Lung_lnlc [extracellular space] → Lung_amp [cytosol] + Lung_ppi [cytosol] + Lung_lnlccoa [cytosol] | several | - | SLC27A4 | -
Lung_r1318 | Lung_lnlccoa [cytosol] ⇌ Lung_lnlccoa [endoplasmic reticulum] | several | - | - | -
Lung_r2502 | Lung_h2o [cytosol] + Lung_atp [cytosol] + Lung_lnlccoa [cytosol] → Lung_h [cytosol] + Lung_adp [cytosol] + Lung_pi [cytosol] + Lung_lnlccoa [compartment x] | several | - | ABCD1 | -
Lung_r1519 | Lung_h2o [cytosol] + Lung_atp [cytosol] + Lung_elaid [cytosol] → Lung_h [cytosol] + Lung_adp [cytosol] + Lung_pi [cytosol] + Lung_elaid [extracellular space] | several | - | ABCA1 | -
Lung_ELAIDt | Lung_elaid [extracellular space] ⇌ Lung_elaid [cytosol] | several | - | SLC27A2 | -
Lung_r1520 | Lung_h2o [cytosol] + Lung_atp [cytosol] + Lung_lnlncg [cytosol] → Lung_h [cytosol] + Lung_adp [cytosol] + Lung_pi [cytosol] + Lung_lnlncg [extracellular space] | several | - | ABCA1 | -
Lung_LNLNCGt | Lung_lnlncg [extracellular space] ⇌ Lung_lnlncg [cytosol] | several | - | SLC27A5 | -
Lung_r1521 | Lung_h2o [cytosol] + Lung_atp [cytosol] + Lung_lnlnca [cytosol] → Lung_h [cytosol] + Lung_adp [cytosol] + Lung_pi [cytosol] + Lung_lnlnca [extracellular space] | several | - | ABCA1 | -
Lung_LNLNCAt | Lung_lnlnca [extracellular space] ⇌ Lung_lnlnca [cytosol] | several | - | SLC27A5 | -
Lung_r1522 | Lung_h2o [cytosol] + Lung_atp [cytosol] + Lung_lgnc [cytosol] → Lung_h [cytosol] + Lung_adp [cytosol] + Lung_pi [cytosol] + Lung_lgnc [extracellular space] | several | - | ABCA1 | -
Lung_r1525 | Lung_h2o [cytosol] + Lung_atp [cytosol] + Lung_dlnlcg [cytosol] → Lung_h [cytosol] + Lung_adp [cytosol] + Lung_pi [cytosol] + Lung_dlnlcg [extracellular space] | several | - | ABCA1 | -
Lung_DLNLCGt | Lung_dlnlcg [extracellular space] ⇌ Lung_dlnlcg [cytosol] | several | - | SLC27A5 | -
Lung_r1527 | Lung_h2o [cytosol] + Lung_atp [cytosol] + Lung_dca [cytosol] → Lung_h [cytosol] + Lung_adp [cytosol] + Lung_pi [cytosol] + Lung_dca [extracellular space] | several | - | ABCA1 | -
Lung_DCATDc | Lung_dca [extracellular space] ⇌ Lung_dca [cytosol] | several | - | SLC27A2 | -
Lung_r1529 | Lung_h2o [cytosol] + Lung_atp [cytosol] + Lung_ttdca [cytosol] → Lung_h [cytosol] + Lung_adp [cytosol] + Lung_pi [cytosol] + Lung_ttdca [extracellular space] | several | - | ABCA1 | -
Lung_TTDCAtr | Lung_ttdca [extracellular space] ⇌ Lung_ttdca [cytosol] | several | - | SLC27A2 | -
Lung_r2497 | Lung_h2o [cytosol] + Lung_atp [cytosol] + Lung_arachd [cytosol] → Lung_h [cytosol] + Lung_adp [cytosol] + Lung_pi [cytosol] + Lung_arachd [compartment x] | several | - | ABCD1 | -
Lung_DOCO13EFATP | Lung_atp [cytosol] + Lung_coa [cytosol] + Lung_doco13ac [extracellular space] → Lung_amp [cytosol] + Lung_ppi [cytosol] + Lung_doco13ecoa [cytosol] | several | - | SLC27A1 or SLC27A2 or SLC27A3 or SLC27A4 or SLC27A5 or SLC27A6 | -
Lung_NRVNCCOAtxc | Lung_h2o [cytosol] + Lung_atp [cytosol] + Lung_nrvnccoa [cytosol] → Lung_h [cytosol] + Lung_adp [cytosol] + Lung_pi [cytosol] + Lung_nrvnccoa [compartment x] | several | - | ABCD1 and ABCD2 | -
Lung_NRVNCCOAtx | Lung_nrvnccoa [cytosol] ⇌ Lung_nrvnccoa [compartment x] | several | - | - | -
Lung_PRISTCOAtcx | Lung_h2o [cytosol] + Lung_atp [cytosol] + Lung_pristcoa [cytosol] → Lung_h [cytosol] + Lung_adp [cytosol] + Lung_pi [cytosol] + Lung_pristcoa [compartment x] | several | - | ABCD3 | -
Lung_PRISTCOAtx | Lung_pristcoa [compartment x] ⇌ Lung_pristcoa [cytosol] | several | - | - | -
Lung_VITEtl | Lung_h2o [cytosol] + Lung_atp [cytosol] + Lung_avite1 [cytosol] → Lung_h [cytosol] + Lung_adp [cytosol] + Lung_pi [cytosol] + Lung_avite1 [extracellular space] | several | - | ABCA1 | -
Lung_AVITE1t | Lung_avite1 [extracellular space] → Lung_avite1 [cytosol] | several | - | SCARB1 and NPC1L1 | -
Lung_RTOTAL2FATPc | Lung_atp [cytosol] + Lung_coa [cytosol] + Lung_Rtotal2 [extracellular space] → Lung_amp [cytosol] + Lung_ppi [cytosol] + Lung_Rtotal2coa [cytosol] | several | - | SLC27A4 | -
Lung_RTOTALFATPc | Lung_atp [cytosol] + Lung_coa [cytosol] + Lung_Rtotal [extracellular space] → Lung_amp [cytosol] + Lung_ppi [cytosol] + Lung_Rtotalcoa [cytosol] | several | - | SLC27A4 | -
Lung_PGLYCABCte | Lung_h2o [cytosol] + Lung_atp [cytosol] + Lung_pglyc_hs [cytosol] → Lung_h [cytosol] + Lung_adp [cytosol] + Lung_pi [cytosol] + Lung_pglyc_hs [extracellular space] | several | - | ABCA3 | -
Lung_PGLYCt | Lung_pglyc_hs [extracellular space] ⇌ Lung_pglyc_hs [cytosol] | several | - | - | -
Lung_PGLYCtm | Lung_pglyc_hs [mitochondrion] ⇌ Lung_pglyc_hs [cytosol] | several | - | - | -
Lung_PSHSABCtc | Lung_h2o [cytosol] + Lung_atp [cytosol] + Lung_ps_hs [cytosol] → Lung_h [cytosol] + Lung_adp [cytosol] + Lung_pi [cytosol] + Lung_ps_hs [extracellular space] | several | - | ABCA1 | -
Lung_PSt3 | Lung_ps_hs [extracellular space] ⇌ Lung_ps_hs [cytosol] | several | - | - | -
Lung_CHSTEROLt | Lung_h2o [cytosol] + Lung_atp [cytosol] + Lung_chsterol [cytosol] → Lung_h [cytosol] + Lung_adp [cytosol] + Lung_pi [cytosol] + Lung_chsterol [extracellular space] | several | - | STARD3 | -
Lung_r1050 | Lung_chsterol [extracellular space] ⇌ Lung_chsterol [cytosol] | several | - | - | -
Lung_CHSTEROLt3 | Lung_chsterol [cytosol] ⇌ Lung_chsterol [mitochondrion] | several | - | - | -
Lung_CHSTEROLt1 | Lung_chsterol [compartment l] ⇌ Lung_chsterol [mitochondrion] | several | - | STARD3 | -
Lung_CHSTEROLt2 | Lung_chsterol [endoplasmic reticulum] ⇌ Lung_chsterol [mitochondrion] | several | - | - | -
Lung_12HPETATP | Lung_h2o [cytosol] + Lung_atp [cytosol] + Lung_12HPET [cytosol] → Lung_h [cytosol] + Lung_adp [cytosol] + Lung_pi [cytosol] + Lung_12HPET [extracellular space] | several | - | - | -
Lung_DNDPt32m | Lung_atp [mitochondrion] + Lung_dgdp [cytosol] → Lung_atp [cytosol] + Lung_dgdp [mitochondrion] | several | - | SLC25A19 | -
Lung_CE2537ATP | Lung_h2o [cytosol] + Lung_atp [cytosol] + Lung_CE2537 [cytosol] → Lung_h [cytosol] + Lung_adp [cytosol] + Lung_pi [cytosol] + Lung_CE2537 [extracellular space] | several | - | - | -
Lung_CE2537ABCt | Lung_h2o [cytosol] + Lung_atp [cytosol] + Lung_CE2537 [extracellular space] → Lung_h [cytosol] + Lung_adp [cytosol] + Lung_pi [cytosol] + Lung_CE2537 [cytosol] | several | - | SLC27A1 or SLC27A2 or SLC27A3 or SLC27A4 or SLC27A5 or SLC27A6 | -
Lung_AK2LGCHOLABCt | Lung_h2o [cytosol] + Lung_atp [cytosol] + Lung_ak2lgchol_hs [cytosol] → Lung_h [cytosol] + Lung_adp [cytosol] + Lung_pi [cytosol] + Lung_ak2lgchol_hs [extracellular space] | several | - | ABCB4 or ABCA1 or ATP8B1 or ATP8B2 or ATP10A | -
Lung_AK2LGCHOLt1 | Lung_ak2lgchol_hs [extracellular space] → Lung_ak2lgchol_hs [cytosol] | several | - | - | -
Lung_CE2510ABCt | Lung_h2o [cytosol] + Lung_atp [cytosol] + Lung_CE2510 [extracellular space] → Lung_h [cytosol] + Lung_adp [cytosol] + Lung_pi [cytosol] + Lung_CE2510 [cytosol] | several | - | SLC27A1 or SLC27A2 or SLC27A3 or SLC27A4 or SLC27A5 or SLC27A6 | -
Lung_NRVNCABCt | Lung_h2o [cytosol] + Lung_atp [cytosol] + Lung_nrvnc [extracellular space] → Lung_h [cytosol] + Lung_adp [cytosol] + Lung_pi [cytosol] + Lung_nrvnc [cytosol] | several | - | SLC27A1 or SLC27A2 or SLC27A3 or SLC27A4 or SLC27A5 or SLC27A6 | -
Lung_CE2513td | Lung_nrvnc [cytosol] ⇌ Lung_nrvnc [extracellular space] | several | - | - | -
Lung_PAFABCt | Lung_h2o [cytosol] + Lung_atp [cytosol] + Lung_paf_hs [cytosol] → Lung_h [cytosol] + Lung_adp [cytosol] + Lung_pi [cytosol] + Lung_paf_hs [extracellular space] | several | - | ABCB4 or ABCA1 or ATP8B1 or ATP8B2 or ATP10A | -
Lung_PAFt1 | Lung_paf_hs [extracellular space] → Lung_paf_hs [cytosol] | several | - | - | -
Lung_PCHLN225_HSABCt | Lung_h2o [cytosol] + Lung_atp [cytosol] + Lung_pcholn226_hs [cytosol] → Lung_h [cytosol] + Lung_adp [cytosol] + Lung_pi [cytosol] + Lung_pcholn226_hs [extracellular space] | several | - | ABCB4 or ABCA1 or ATP8B1 or ATP8B2 or ATP10A | -
Lung_PCHLN225_HSt1e | Lung_pcholn226_hs [extracellular space] → Lung_pcholn226_hs [cytosol] | several | - | - | -
Lung_PCHOL2LINL_HSABCt | Lung_h2o [cytosol] + Lung_atp [cytosol] + Lung_pchol2linl_hs [cytosol] → Lung_h [cytosol] + Lung_adp [cytosol] + Lung_pi [cytosol] + Lung_pchol2linl_hs [extracellular space] | several | - | ABCB4 or ABCA1 or ATP8B1 or ATP8B2 or ATP10A | -
Lung_PCHOL2LINL_HSt1e | Lung_pchol2linl_hs [extracellular space] → Lung_pchol2linl_hs [cytosol] | several | - | - | -
Lung_PCHOL2OLE_HSABCt | Lung_h2o [cytosol] + Lung_atp [cytosol] + Lung_pchol2ole_hs [cytosol] → Lung_h [cytosol] + Lung_adp [cytosol] + Lung_pi [cytosol] + Lung_pchol2ole_hs [extracellular space] | several | - | ABCB4 or ABCA1 or ATP8B1 or ATP8B2 or ATP10A | -
Lung_PCHOL2OLE_HSt1e | Lung_pchol2ole_hs [extracellular space] → Lung_pchol2ole_hs [cytosol] | several | - | - | -
Lung_PCHOL2STE_HSABCt | Lung_h2o [cytosol] + Lung_atp [cytosol] + Lung_pchol2ste_hs [cytosol] → Lung_h [cytosol] + Lung_adp [cytosol] + Lung_pi [cytosol] + Lung_pchol2ste_hs [extracellular space] | several | - | ABCB4 or ABCA1 or ATP8B1 or ATP8B2 or ATP10A | -
Lung_PCHOL2STE_HSt1e | Lung_pchol2ste_hs [extracellular space] → Lung_pchol2ste_hs [cytosol] | several | - | - | -
Lung_PCHOLAR_HSABCt | Lung_h2o [cytosol] + Lung_atp [cytosol] + Lung_pcholar_hs [cytosol] → Lung_h [cytosol] + Lung_adp [cytosol] + Lung_pi [cytosol] + Lung_pcholar_hs [extracellular space] | several | - | ABCB4 or ABCA1 or ATP8B1 or ATP8B2 or ATP10A | -
Lung_PCHOLAR_HSt1e | Lung_pcholar_hs [extracellular space] → Lung_pcholar_hs [cytosol] | several | - | - | -
Lung_PCHOLDOC_HSABCt | Lung_h2o [cytosol] + Lung_atp [cytosol] + Lung_pcholdoc_hs [cytosol] → Lung_h [cytosol] + Lung_adp [cytosol] + Lung_pi [cytosol] + Lung_pcholdoc_hs [extracellular space] | several | - | ABCB4 or ABCA1 or ATP8B1 or ATP8B2 or ATP10A | -
Lung_PCHOLDOC_HSt1e | Lung_pcholdoc_hs [extracellular space] → Lung_pcholdoc_hs [cytosol] | several | - | - | -
Lung_PCHOLEIC_HSABCt | Lung_h2o [cytosol] + Lung_atp [cytosol] + Lung_pcholeic_hs [cytosol] → Lung_h [cytosol] + Lung_adp [cytosol] + Lung_pi [cytosol] + Lung_pcholeic_hs [extracellular space] | several | - | ABCB4 or ABCA1 or ATP8B1 or ATP8B2 or ATP10A | -
Lung_PCHOLEIC_HSt1e | Lung_pcholeic_hs [extracellular space] → Lung_pcholeic_hs [cytosol] | several | - | - | -
Lung_PCHOLET_HSABCt | Lung_h2o [cytosol] + Lung_atp [cytosol] + Lung_pcholet_hs [cytosol] → Lung_h [cytosol] + Lung_adp [cytosol] + Lung_pi [cytosol] + Lung_pcholet_hs [extracellular space] | several | - | ABCB4 or ABCA1 or ATP8B1 or ATP8B2 or ATP10A | -
Lung_PCHOLET_HSt1e | Lung_pcholet_hs [extracellular space] → Lung_pcholet_hs [cytosol] | several | - | - | -
Lung_PCHOLHEP_HSABCt | Lung_h2o [cytosol] + Lung_atp [cytosol] + Lung_pcholhep_hs [cytosol] → Lung_h [cytosol] + Lung_adp [cytosol] + Lung_pi [cytosol] + Lung_pcholhep_hs [extracellular space] | several | - | ABCB4 or ABCA1 or ATP8B1 or ATP8B2 or ATP10A | -
Lung_PCHOLHEP_HSt1e | Lung_pcholhep_hs [extracellular space] → Lung_pcholhep_hs [cytosol] | several | - | - | -
Lung_PCHOLLINL_HSABCt | Lung_h2o [cytosol] + Lung_atp [cytosol] + Lung_pchollinl_hs [cytosol] → Lung_h [cytosol] + Lung_adp [cytosol] + Lung_pi [cytosol] + Lung_pchollinl_hs [extracellular space] | several | - | ABCB4 or ABCA1 or ATP8B1 or ATP8B2 or ATP10A | -
Lung_PCHOLLINL_HSt1e | Lung_pchollinl_hs [extracellular space] → Lung_pchollinl_hs [cytosol] | several | - | - | -
Lung_PCHOLMYR_HsABCt | Lung_h2o [cytosol] + Lung_atp [cytosol] + Lung_pcholmyr_hs [cytosol] → Lung_h [cytosol] + Lung_adp [cytosol] + Lung_pi [cytosol] + Lung_pcholmyr_hs [extracellular space] | several | - | ABCB4 or ABCA1 or ATP8B1 or ATP8B2 or ATP10A | -
Lung_PCHOLMYR_Hst1e | Lung_pcholmyr_hs [extracellular space] → Lung_pcholmyr_hs [cytosol] | several | - | - | -
Lung_PCHOLN15_HSABCt | Lung_h2o [cytosol] + Lung_atp [cytosol] + Lung_pcholn15_hs [cytosol] → Lung_h [cytosol] + Lung_adp [cytosol] + Lung_pi [cytosol] + Lung_pcholn15_hs [extracellular space] | several | - | ABCB4 or ABCA1 or ATP8B1 or ATP8B2 or ATP10A | -
Lung_PCHOLN15_HSt1e | Lung_pcholn15_hs [extracellular space] → Lung_pcholn15_hs [cytosol] | several | - | - | -
Lung_PCHOLN183_HSABCt | Lung_h2o [cytosol] + Lung_atp [cytosol] + Lung_pcholn183_hs [cytosol] → Lung_h [cytosol] + Lung_adp [cytosol] + Lung_pi [cytosol] + Lung_pcholn183_hs [extracellular space] | several | - | ABCB4 or ABCA1 or ATP8B1 or ATP8B2 or ATP10A | -
Lung_PCHOLN183_HSt1e | Lung_pcholn183_hs [extracellular space] → Lung_pcholn183_hs [cytosol] | several | - | - | -
Lung_PCHOLN1836_HSABCt | Lung_h2o [cytosol] + Lung_atp [cytosol] + Lung_pcholn1836_hs [cytosol] → Lung_h [cytosol] + Lung_adp [cytosol] + Lung_pi [cytosol] + Lung_pcholn1836_hs [extracellular space] | several | - | ABCB4 or ABCA1 or ATP8B1 or ATP8B2 or ATP10A | -
Lung_PCHOLN1836_HSt1e | Lung_pcholn1836_hs [extracellular space] → Lung_pcholn1836_hs [cytosol] | several | - | - | -
Lung_PCHOLN19_HSABCt | Lung_h2o [cytosol] + Lung_atp [cytosol] + Lung_pcholn19_hs [cytosol] → Lung_h [cytosol] + Lung_adp [cytosol] + Lung_pi [cytosol] + Lung_pcholn19_hs [extracellular space] | several | - | ABCB4 or ABCA1 or ATP8B1 or ATP8B2 or ATP10A | -
Lung_PCHOLN19_HSt1e | Lung_pcholn19_hs [extracellular space] → Lung_pcholn19_hs [cytosol] | several | - | - | -
Lung_PCHOLN201_HSABCt | Lung_h2o [cytosol] + Lung_atp [cytosol] + Lung_pcholn201_hs [cytosol] → Lung_h [cytosol] + Lung_adp [cytosol] + Lung_pi [cytosol] + Lung_pcholn201_hs [extracellular space] | several | - | ABCB4 or ABCA1 or ATP8B1 or ATP8B2 or ATP10A | -
Lung_PCHOLN201_HSt1e | Lung_pcholn201_hs [extracellular space] → Lung_pcholn201_hs [cytosol] | several | - | - | -
Lung_PCHOLN203_HSABCt | Lung_h2o [cytosol] + Lung_atp [cytosol] + Lung_pcholn203_hs [cytosol] → Lung_h [cytosol] + Lung_adp [cytosol] + Lung_pi [cytosol] + Lung_pcholn203_hs [extracellular space] | several | - | ABCB4 or ABCA1 or ATP8B1 or ATP8B2 or ATP10A | -
Lung_PCHOLN203_HSt1e | Lung_pcholn203_hs [extracellular space] → Lung_pcholn203_hs [cytosol] | several | - | - | -
Lung_PCHOLN204_HSABCt | Lung_h2o [cytosol] + Lung_atp [cytosol] + Lung_pcholn204_hs [cytosol] → Lung_h [cytosol] + Lung_adp [cytosol] + Lung_pi [cytosol] + Lung_pcholn204_hs [extracellular space] | several | - | ABCB4 or ABCA1 or ATP8B1 or ATP8B2 or ATP10A | -
Lung_PCHOLN204_HSt1e | Lung_pcholn204_hs [extracellular space] → Lung_pcholn204_hs [cytosol] | several | - | - | -
Lung_PCHOLN205_HSABCt | Lung_h2o [cytosol] + Lung_atp [cytosol] + Lung_pcholn205_hs [cytosol] → Lung_h [cytosol] + Lung_adp [cytosol] + Lung_pi [cytosol] + Lung_pcholn205_hs [extracellular space] | several | - | ABCB4 or ABCA1 or ATP8B1 or ATP8B2 or ATP10A | -
Lung_PCHOLN205_HSt1e | Lung_pcholn205_hs [extracellular space] → Lung_pcholn205_hs [cytosol] | several | - | - | -
Lung_PCHOLN224_HSABCt | Lung_h2o [cytosol] + Lung_atp [cytosol] + Lung_pcholn224_hs [cytosol] → Lung_h [cytosol] + Lung_adp [cytosol] + Lung_pi [cytosol] + Lung_pcholn224_hs [extracellular space] | several | - | ABCB4 or ABCA1 or ATP8B1 or ATP8B2 or ATP10A | -
Lung_PCHOLN224_HSt1e | Lung_pcholn224_hs [extracellular space] → Lung_pcholn224_hs [cytosol] | several | - | - | -
Lung_PCHOLN225_HSABCt | Lung_h2o [cytosol] + Lung_atp [cytosol] + Lung_pcholn225_hs [cytosol] → Lung_h [cytosol] + Lung_adp [cytosol] + Lung_pi [cytosol] + Lung_pcholn225_hs [extracellular space] | several | - | ABCB4 or ABCA1 or ATP8B1 or ATP8B2 or ATP10A | -
Lung_PCHOLN225_HSt1e | Lung_pcholn225_hs [extracellular space] → Lung_pcholn225_hs [cytosol] | several | - | - | -
Lung_PCHOLN2254_HSABCt | Lung_h2o [cytosol] + Lung_atp [cytosol] + Lung_pcholn2254_hs [cytosol] → Lung_h [cytosol] + Lung_adp [cytosol] + Lung_pi [cytosol] + Lung_pcholn2254_hs [extracellular space] | several | - | ABCB4 or ABCA1 or ATP8B1 or ATP8B2 or ATP10A | -
Lung_PCHOLN2254_HSt1e | Lung_pcholn2254_hs [extracellular space] → Lung_pcholn2254_hs [cytosol] | several | - | - | -

Subsystem: Transport